# De Novo Triacylglycerol Biosynthesis TG(20:2(11Z,14Z)/20:3(8Z,11Z,14Z)/22:1(13Z)) (SMP0067758, PW068768)

Organism: Mus musculus
Category: Metabolite Pathway / Metabolic

## Summary
A triglyceride (TG, triacylglycerol, TAG, or triacylglyceride) is an ester derived from glycerol and three fatty acids. Triglycerides are the main constituents of body fat in humans and other animals, as well as vegetable fat. They are also present in the blood to enable the bidirectional transference of adipose fat and blood glucose from the liver, and are a major component of human skin oils (Wikipedia). De novo biosynthesis of triglycerides is also known as the phosphatidic acid pathway, and it is mainly associated with the liver and adipose tissue. All membrane-localized enzymes are coloured dark green in the image. First, dihydroxyacetone phosphate (or glycerone phosphate) from glycolysis is used by the cytosolic enzyme glycerol-3-phosphate dehydrogenase [NAD(+)] to synthesize sn-glycerol 3-phosphate. Second, the mitochondrial outer membrane enzyme glycerol-3-phosphate acyltransferase esterifies an acyl-group to the sn-1 position of sn-glycerol 3-phosphate to form 1-acyl-sn-glycerol 3-phosphate (lysophosphatidic acid or LPA). The next three steps are localized to the endoplasmic reticulum membrane. The enzyme 1-acyl-sn-glycerol-3-phosphate acyltransferase converts LPA into phosphatidic acid (1,2-diacyl-sn-glycerol 3-phosphate) by esterifying an acyl-group to the sn-2 position of the glycerol backbone. Next, magnesium-dependent phosphatidate phosphatase catalyzes the conversion of phosphatidic acid into diacylglycerol. Last, the enzyme diacylglycerol O-acyltransferase synthesizes triacylglycerol from diacylglycerol and a fatty acyl-CoA.

## Proteins
Diacylglycerol O-acyltransferase 1 (Dgat1, Q9Z2A7); Glycerol-3-phosphate acyltransferase 1, mitochondrial (Gpam, Q61586); Phosphatidate phosphatase LPIN1 (Lpin1, Q91ZP3); 1-acyl-sn-glycerol-3-phosphate acyltransferase beta (Agpat2, Q8K3K7); Glycerol-3-phosphate dehydrogenase [NAD(+)], cytoplasmic (Gpd1, P13707)

## Metabolites
Coenzyme A; DG(20:2(11Z,14Z)/20:3(8Z,11Z,14Z)/0:0); Dihomo-gamma-Linolenoyl-CoA; Dihydroxyacetone phosphate; Eicosadienoyl-CoA; Erucoyl-CoA; Glycerol 3-phosphate; Hydrogen Ion; LPA(20:2(11Z,14Z)/0:0); NAD; NADH; PA(20:2(11Z,14Z)/20:3(8Z,11Z,14Z)); Phosphate; TG(20:2(11Z,14Z)/20:3(8Z,11Z,14Z)/22:1(13Z)); Water

## Reactions
1. NADH + Dihydroxyacetone phosphate + Hydrogen Ion => NAD + Glycerol 3-phosphate; enzyme: Glycerol-3-phosphate dehydrogenase [NAD(+)], cytoplasmic (Gpd1)
2. Eicosadienoyl-CoA + Glycerol 3-phosphate => Coenzyme A + LPA(20:2(11Z,14Z)/0:0); enzyme: Glycerol-3-phosphate acyltransferase 1, mitochondrial (Gpam)
3. Transport: LPA(20:2(11Z,14Z)/0:0) [Mitochondrial Outer Membrane] => LPA(20:2(11Z,14Z)/0:0) [Endoplasmic Reticulum Membrane]
4. Dihomo-gamma-Linolenoyl-CoA + LPA(20:2(11Z,14Z)/0:0) => Coenzyme A + PA(20:2(11Z,14Z)/20:3(8Z,11Z,14Z)); enzyme: 1-acyl-sn-glycerol-3-phosphate acyltransferase beta (Agpat2)
5. Water + PA(20:2(11Z,14Z)/20:3(8Z,11Z,14Z)) => DG(20:2(11Z,14Z)/20:3(8Z,11Z,14Z)/0:0) + Phosphate; enzyme: Phosphatidate phosphatase LPIN1 (Lpin1)
6. DG(20:2(11Z,14Z)/20:3(8Z,11Z,14Z)/0:0) + Erucoyl-CoA => Coenzyme A + TG(20:2(11Z,14Z)/20:3(8Z,11Z,14Z)/22:1(13Z)); enzyme: Diacylglycerol O-acyltransferase 1 (Dgat1)

## Linked pathways
Glycolysis via Dihydroxyacetone phosphate

## References
PMID 8944226, PMID 3027100, PMID 3755721, PMID 3015943, PMID 11792863, PMID 11138012, PMID 16141072